One subsystem of Chalmers_halov2 (helloftroy/PhD-Programs), a genome-scale metabolic model of an organism or community that the file does not name: 13 reactions and 12 genes.
The model file names no subsystems; reactions are grouped by the subsystem or pathway that their identifiers have in BiGG, VMH, KEGG or MetaCyc, so a group may be only a fragment of its pathway.

- 3-Carboxy-2-hydroxy-4-methylpentanoate ⇌ H2O + 2-Isopropylmaleate in the cytosol. 3-isopropylmalate dehydratase, encoded by TD01GL001627 and TD01GL001628.
- H2O + 2-Isopropylmaleate ⇌ 3-Carboxy-3-hydroxy-4-methylpentanoate in the cytosol. 2-isopropylmalate hydratase, encoded by TD01GL001627 and TD01GL001628.
- H+ + 2 Pyruvate → (S)-2-Acetolactate + CO2 in the cytosol. Acetolactate synthase, encoded by TD01GL003202 and TD01GL003203.
- (R)-2,3-Dihydroxy-3-methylbutanoate + NADP+ ⇌ (S)-2-Acetolactate + NADPH + H+ in the cytosol. Ketol-acid reductoisomerase (2,3-dihydroxy-3-methylbutanoate), encoded by TD01GL003199.
- (R)-2,3-Dihydroxy-3-methylbutanoate → 3-Methyl-2-oxobutanoate + H2O in the cytosol. Dihydroxy-acid dehydratase (2,3-dihydroxy-3-methylbutanoate), encoded by TD01GL002565 or TD01GL002693.
- 3-Methyl-2-oxobutanoate + Acetyl-CoA + H2O → 3-Carboxy-3-hydroxy-4-methylpentanoate + CoA + H+ in the cytosol. 2-isopropylmalate synthase, encoded by TD01GL002390.
- 3-Carboxy-2-hydroxy-4-methylpentanoate + NAD+ → 3-Carboxy-4-methyl-2-oxopentanoate + NADH + H+ in the cytosol. 3-isopropylmalate dehydrogenase, encoded by TD01GL002676 or TD01GL001629.
- H2O + 2-iminobutanoate + H+ → 2-Oxobutanoate + ammonium in the cytosol. 2-iminobutanoate deaminase, encoded by TD01GL003750.
- 2-Oxobutanoate + H+ + Pyruvate → (S)-2-Aceto-2-hydroxybutanoate + CO2 in the cytosol. 2-aceto-2-hydroxybutanoate synthase, encoded by TD01GL003202 and TD01GL003203.
- (S)-2-Aceto-2-hydroxybutanoate + NADPH + H+ ⇌ (R)-2,3-Dihydroxy-3-methylpentanoate + NADP+ in the cytosol. Ketol-acid reductoisomerase (2-Acetolactate), encoded by TD01GL003199.
- (R)-2,3-Dihydroxy-3-methylpentanoate → (S)-3-Methyl-2-oxopentanoate + H2O in the cytosol. Dihydroxy-acid dehydratase (2,3-dihydroxy-3-methylpentanoate), encoded by TD01GL002565 or TD01GL002693.
- 2-Oxoglutarate + L-Isoleucine ⇌ (S)-3-Methyl-2-oxopentanoate + L-Glutamate in the cytosol. Isoleucine transaminase, encoded by TD01GL000683.
- 4-Methyl-2-oxopentanoate + L-Glutamate → 2-Oxoglutarate + L-Leucine in the cytosol. Leucine transaminase (irreversible), encoded by TD01GL000683.

Genes: TD01GL000683, TD01GL001627, TD01GL001628, TD01GL003202, TD01GL003203, TD01GL002565, TD01GL002693, TD01GL002676, TD01GL001629, TD01GL003199, TD01GL002390, TD01GL003750

Subsystem: superpathway of branched chain amino acid biosynthesis